L_gasseri (behzadk/ParaGEM): Cofactor and Prosthetic Group Biosynthesis
Organism: an organism or community that the file does not name
53 reactions and 39 genes.
The model file names no subsystems; reactions are grouped by the subsystem or pathway that their identifiers have in BiGG, VMH, KEGG or MetaCyc, so a group may be only a fragment of its pathway.

1. 4-aminobenzoate synthase (ADCL), EC 4.1.3.38
   4-amino-4-deoxychorismate -> 4-Aminobenzoate + H+ + Pyruvate  (cytosol)
   Genes: ABJ60752_1

2. 1-deoxy-D-xylulose 5-phosphate synthase (DXPS), EC 2.2.1.7
   Glyceraldehyde 3-phosphate + H+ + Pyruvate -> CO2 + 1-deoxy-D-xylulose 5-phosphate  (cytosol)
   Genes: ABJ59755_1

3. Thiazole phosphate synthesis (THZPSN3)
   ATP + Dehydroglycine + 1-deoxy-D-xylulose 5-phosphate + H+ + IscS with bound sulfur + NADPH -> 4-Methyl-5-(2-phosphoethyl)-thiazole + AMP + CO2 + 2 H2O + IscS sulfur acceptor protein + NADP+ + Diphosphate  (cytosol)

4. Thiamine-phosphate diphosphorylase (TMPPP), EC 2.5.1.3
   2-Methyl-4-amino-5-hydroxymethylpyrimidine diphosphate + 4-Methyl-5-(2-phosphoethyl)-thiazole + H+ -> Diphosphate + Thiamin monophosphate  (cytosol)

5. Thiamine-phosphate kinase (TMPK), EC 2.7.4.16
   ATP + Thiamin monophosphate -> ADP + Thiamine diphosphate  (cytosol)

6. Thiamin pyrophosphatase (TDP), EC 3.6.1.15
   H2O + Thiamine diphosphate -> H+ + Phosphate + Thiamin monophosphate  (cytosol)
   Genes: ABJ60182_1

7. ISC Cysteine desulfuration (ICYSDS)
   L-Cysteine + IscS sulfur acceptor protein -> L-Alanine + IscS with bound sulfur  (cytosol)
   Genes: ABJ60560_1 or ABJ60593_1

8. Alanine transaminase (ALATA_L2)
   L-Alanine + Pyridoxal 5'-phosphate -> Pyridoxamine 5'-phosphate + Pyruvate  (cytosol)
   Genes: ABJ59664_1

9. Hypothetical enyme (HYPOE), EC 3.1.3.74
   H2O + Pyridoxamine 5'-phosphate -> Phosphate + Pyridoxamine  (cytosol)
   Genes: ABJ59849_1

10. Pyridoxamine kinase (PYDAMK), EC 2.7.1.35
   ATP + Pyridoxamine -> ADP + H+ + Pyridoxamine 5'-phosphate  (cytosol)
   Genes: ABJ60129_1

11. Pyridoxamine 5'-phosphate oxidase (PYAM5PO), EC 1.4.3.5
   H2O + O2 + Pyridoxamine 5'-phosphate -> Hydrogen peroxide + Ammonium + Pyridoxal 5'-phosphate  (cytosol)

12. D-alanine transaminase (ALATA_D2)
   D-Alanine + Pyridoxal 5'-phosphate -> Pyridoxamine 5'-phosphate + Pyruvate  (cytosol)
   Genes: ABJ59664_1

13. Pyridoxal 5-phosphate phosphatase (PYDXPP), EC 3.1.3.74
   H2O + Pyridoxal 5'-phosphate -> Phosphate + Pyridoxal  (cytosol)
   Genes: ABJ59849_1 or ABJ59886_1 or ABJ60661_1 or ABJ60864_1

14. Pyridoxal kinase (PYDXK), EC 2.7.1.35
   ATP + Pyridoxal -> ADP + H+ + Pyridoxal 5'-phosphate  (cytosol)
   Genes: ABJ60129_1

15. S-adenosylmethione:2-demthylmenaquinole methyltransferase (menaquinone 8) (AMMQLT8), EC 2.1.1.163
   2-Demethylmenaquinol 8 + S-Adenosyl-L-methionine -> S-Adenosyl-L-homocysteine + H+ + Menaquinol 8  (cytosol)
   Genes: ABJ60508_1

16. Dihydrofolate synthase (DHFS), EC 6.3.2.17
   ATP + Dihydropteroate + L-Glutamate -> ADP + 7,8-Dihydrofolate + H+ + Phosphate  (cytosol)
   Genes: ABJ60587_1

17. Dihydrofolate reductase (DHFR), EC 1.5.1.3
   7,8-Dihydrofolate + H+ + NADPH <-> NADP+ + 5,6,7,8-Tetrahydrofolate  (cytosol)
   Genes: ABJ60222_1

18. Glutathione oxidoreductase (GTHOr), EC 1.8.1.7
   Oxidized glutathione + H+ + NADPH <-> 2 Reduced glutathione + NADP+  (cytosol)
   Genes: ABJ59455_1 or ABJ60904_1

19. GTP cyclohydrolase I (GTPCI), EC 3.5.4.16
   GTP + H2O -> 2-Amino-4-hydroxy-6-(erythro-1,2,3-trihydroxypropyl)dihydropteridine triphosphate + Formate + H+  (cytosol)

20. Dihydroneopterin triphosphate pyrophosphatase (DNTPPA), EC 3.6.1.67
   2-Amino-4-hydroxy-6-(erythro-1,2,3-trihydroxypropyl)dihydropteridine triphosphate + H2O -> Dihydroneopterin monophosphate + H+ + Diphosphate  (cytosol)
   Genes: ABJ60360_1 or ABJ60379_1

21. Dihydroneopterin monophosphate dephosphorylase (DNMPPA), EC 3.6.1.-
   Dihydroneopterin monophosphate + H2O -> Dihydroneopterin + Phosphate  (cytosol)
   Genes: ABJ60251_1 or ABJ60360_1 or ABJ60379_1

22. GTP diphosphokinase (GTPDPK), EC 2.7.6.5
   ATP + GTP -> AMP + Guanosine 3'-diphosphate 5'-triphosphate + H+  (cytosol)
   Genes: ABJ60246_1 or ABJ60716_1

23. Guanosine 3'-diphosphate 5'-triphosphate 3'-diphosphatase (GDPTPDP), EC 3.1.7.2
   Guanosine 3'-diphosphate 5'-triphosphate + H2O -> GTP + Diphosphate  (cytosol)

24. Hydroxymethylpyrimidine kinase (ATP) (HMPK1), EC 2.7.1.49
   4-Amino-5-hydroxymethyl-2-methylpyrimidine + ATP -> 4-Amino-2-methyl-5-phosphomethylpyrimidine + ADP + H+  (cytosol)
   Genes: ABJ60129_1 or ABJ61069_1

25. Phosphomethylpyrimidine kinase (PMPK), EC 2.7.4.7
   4-Amino-2-methyl-5-phosphomethylpyrimidine + ATP -> 2-Methyl-4-amino-5-hydroxymethylpyrimidine diphosphate + ADP  (cytosol)
   Genes: ABJ61069_1

26. 2-Methyl-4-amino-5-hydroxymethylpyrimidine diphosphatase (2MAHMP)
   2-Methyl-4-amino-5-hydroxymethylpyrimidine diphosphate + H2O -> 4-Amino-2-methyl-5-phosphomethylpyrimidine + H+ + Phosphate  (cytosol)
   Genes: ABJ59886_1 or ABJ60182_1

27. Isopentenyl-diphosphate D-isomerase (IPDDI), EC 5.3.3.2
   Isopentenyl diphosphate <-> Dimethylallyl diphosphate  (cytosol)
   Genes: ABJ60411_1

28. Dimethylallyltranstransferase (DMATT), EC 2.5.1.1
   Dimethylallyl diphosphate + Isopentenyl diphosphate -> Geranyl diphosphate + Diphosphate  (cytosol)
   Genes: ABJ60145_1

29. Geranyltranstransferase (GRTT), EC 2.5.1.10
   Geranyl diphosphate + Isopentenyl diphosphate -> Farnesyl diphosphate + Diphosphate  (cytosol)
   Genes: ABJ60145_1

30. Octaprenyl pyrophosphate synthase (OCTDPS), EC 2.5.1.90
   Farnesyl diphosphate + 5 Isopentenyl diphosphate -> All-trans-Octaprenyl diphosphate + 5 Diphosphate  (cytosol)

31. 1,4-dihydroxy-2-naphthoate octaprenyltransferase (DHNAOT)
   1,4-Dihydroxy-2-naphthoate + All-trans-Octaprenyl diphosphate -> 2-Demethylmenaquinone 8 + CO2 + H+ + Diphosphate  (cytosol)
   Genes: ABJ61119_1

32. S-adenosylmethione:2-demethylmenaquinone methyltransferase (AMMQT8_2)
   2-Demethylmenaquinone 8 + S-Adenosyl-L-methionine -> S-Adenosyl-L-homocysteine + H+ + Menaquinone 8  (cytosol)
   Genes: ABJ60508_1

33. NAD diphosphatase (NADDP), EC 3.6.1.9
   H2O + NAD+ -> AMP + 2 H+ + NMN  (cytosol)
   Genes: ABJ60870_1

34. Nicotinamide-nucleotide adenylyltransferase (NMNAT), EC 2.7.7.18
   ATP + H+ + NMN -> NAD+ + Diphosphate  (cytosol)
   Genes: ABJ60765_1

35. NAD kinase (NADK), EC 2.7.1.23
   ATP + NAD+ -> ADP + H+ + NADP+  (cytosol)
   Genes: ABJ60715_1

36. NAD synthase (nh3) (NADS1), EC 6.3.1.5
   ATP + Deamino-NAD+ + Ammonium -> AMP + H+ + NAD+ + Diphosphate  (cytosol)
   Genes: ABJ60881_1

37. Nicotinamidase (NNAM), EC 3.5.1.19
   H2O + Nicotinamide -> Nicotinate + Ammonium  (cytosol)
   Genes: ABJ60458_1

38. Naphthoate synthase (NPHS), EC 4.1.3.36
   O-Succinylbenzoyl-CoA -> CoA + 1,4-Dihydroxy-2-naphthoate  (cytosol)

39. Pantothenate kinase (PNTK), EC 2.7.1.33
   ATP + (R)-Pantothenate -> D-4'-Phosphopantothenate + ADP + H+  (cytosol)
   Genes: ABJ59934_1 or ABJ60965_1

40. Phosphopantothenate-cysteine ligase (PPNCL2), EC 6.3.2.5
   D-4'-Phosphopantothenate + CTP + L-Cysteine -> N-((R)-4-Phosphopantothenoyl)-L-cysteine + CMP + H+ + Diphosphate  (cytosol)
   Genes: ABJ60641_1

41. Phosphopantothenoylcysteine decarboxylase (PPCDC), EC 4.1.1.36
   N-((R)-4-Phosphopantothenoyl)-L-cysteine + H+ -> CO2 + Pantetheine 4'-phosphate  (cytosol)
   Genes: ABJ60641_1

42. Pantetheine-phosphate adenylyltransferase (PTPATi), EC 2.7.7.3
   ATP + H+ + Pantetheine 4'-phosphate -> Dephospho-CoA + Diphosphate  (cytosol)
   Genes: ABJ60546_1

43. Dephospho-CoA kinase (DPCOAK), EC 2.7.1.24
   ATP + Dephospho-CoA -> ADP + CoA + H+  (cytosol)
   Genes: ABJ60780_1

44. Riboflavin kinase (RBFK), EC 2.7.1.26
   ATP + Riboflavin -> ADP + FMN + H+  (cytosol)
   Genes: ABJ60208_1

45. FMN adenylyltransferase (FMNAT), EC 2.7.7.2
   ATP + FMN + H+ -> FAD + Diphosphate  (cytosol)
   Genes: ABJ60208_1

46. FMN reductase (FMNRx), EC 1.5.1.42
   FMN + H+ + NADH -> Reduced FMN + NAD+  (cytosol)
   Genes: ABJ61037_1

47. Thiamine kinase (TMK), EC 2.7.1.89
   ATP + Thiamin -> ADP + H+ + Thiamin monophosphate  (cytosol)

48. Tyrosine lyase (TYRL), EC 4.1.99.19
   S-Adenosyl-L-methionine + NADPH + L-Tyrosine -> P-Cresol + 5'-Deoxyadenosine + Dehydroglycine + H+ + L-Methionine + NADP+  (cytosol)

49. 5'-deoxyadenosine nuclosidase (5DOAN)
   5'-Deoxyadenosine + H2O -> 5'-deoxyribose + Adenine  (cytosol)
   Genes: ABJ60561_1

50. 4-Hydroxy-L-threonine kinase (4HTHRK), EC 2.7.1
   4-Hydroxy-L-threonine + ATP -> ADP + H+ + O-Phospho-4-hydroxy-L-threonine  (cytosol)

51. 4-Hydroxy-L-threonine synthase (4HTHRS), EC 4.2.3.1
   H2O + O-Phospho-4-hydroxy-L-threonine -> 4-Hydroxy-L-threonine + Phosphate  (cytosol)
   Genes: ABJ60449_1

52. Pyridoxine 5-phosphate phosphatase (PDXPP), EC 3.1.3.74
   H2O + Pyridoxine 5'-phosphate -> Phosphate + Pyridoxine  (cytosol)
   Genes: ABJ59849_1 or ABJ60661_1

53. Pyridoxine kinase (PYDXNK), EC 2.7.1.35
   ATP + Pyridoxine -> ADP + H+ + Pyridoxine 5'-phosphate  (cytosol)
   Genes: ABJ60129_1